De Novo Pyrimidine Synthesis in an organism or community that the file does not name
Subsystem of 2016_04_11_model (PriceLab/metnetsViz), a genome-scale metabolic model of an organism or community that the file does not name. It holds 7 reactions and 11 genes.

1. UMP:pyrophosphate phosphoribosyltransferase, EC 2.4.2.9
   Uracil + PRPP => PPi + UMP  (cytosol)
   Genes: mmp0680

2. (S)-Dihydroorotate amidohydrolase, EC 3.5.2.3
   H2O + S-Dihydroorotate <=> H+ + N-Carbamoyl-L-aspartate  (cytosol)
   Genes: mmp1009

3. Carbon-dioxide:L-glutamine amido-ligase (ADP-forming,, EC 6.3.5.5
   H2O + 2 ATP + H2CO3 + L-Glutamine => H+ + Phosphate + 2 ADP + L-Glutamate + Carbamoylphosphate  (cytosol)
   Genes: mmp1589 and mmp1013

4. Carbamoyl-phosphate:L-aspartate carbamoyltransferase, EC 2.1.3.2
   L-Aspartate + Carbamoylphosphate => 2 H+ + Phosphate + N-Carbamoyl-L-aspartate  (cytosol)
   Genes: mmp1104 or mmp1659

5. (S)-Dihydroorotate:(acceptor) oxidoreductase, EC 1.3.1.14, 1.3.99.11, 1.3.3.2
   NAD + S-Dihydroorotate <=> H+ + NADH + Orotate  (cytosol)
   Genes: mmp0439 and mmp0919

6. Orotidine-5'-phosphate:pyrophosphate phosphoribosyltransferase, EC 2.4.2.10
   PRPP + Orotate => PPi + Orotidylic acid  (cytosol)
   Genes: mmp0079 or mmp1492

7. Orotidine-5'-phosphate carboxy-lyase, EC 4.1.1.23
   H+ + Orotidylic acid => CO2 + UMP  (cytosol)
   Genes: mmp0602

Genes: mmp1104, mmp1659, mmp0602, mmp0680, mmp1009, mmp1589, mmp1013, mmp0079, mmp1492, mmp0439, mmp0919